One subsystem of SRR9206184.asm1 (Gibbons-Lab/2021_microbiome_course_data), a genome-scale metabolic model of an organism or community that the file does not name: 8 reactions and 5 genes.
The model file names no subsystems; reactions are grouped by the subsystem or pathway that their identifiers have in BiGG, VMH, KEGG or MetaCyc, so a group may be only a fragment of its pathway.

reaction | equation | compartment | EC | gene rule | PMID
Acetate CoA ligase AMP-forming | Acetate + ATP → Acetyl adenylate + Diphosphate | cytosol | - | k141_115_9 | -
Acetyl adenylate CoA ligase AMP-forming | Acetyl adenylate + CoA ⇌ Acetyl-CoA + AMP | cytosol | - | k141_115_9 | -
Alpha-D-Glucose 1-epimerase | D-Glucose ⇌ Beta-D-Glucose | cytosol | - | - | -
ATP D-glucose 6-phosphotransferase | ATP + Beta-D-Glucose → ADP + Beta D glucose 6 phosphate + H+ | cytosol | - | k141_125_57 | -
Gluconokinase | ATP + D-Gluconate → 6-Phospho-D-gluconate + ADP + H+ | cytosol | - | k141_109_150 | -
Aldose 1-epimerase | Alpha D-glucose ⇌ D-Glucose | cytosol | 5.1.3.3 | k141_106_28 | -
Hexokinase (D-glucose:ATP) | ATP + D-Glucose → ADP + D-Glucose 6-phosphate + H+ | cytosol | - | k141_125_57 | -
Ribokinase reversible | ATP + D-Ribose → ADP + Alpha-D-Ribose 5-phosphate + H+ | cytosol | - | k141_132_44 | -

Genes: k141_115_9, k141_125_57, k141_109_150, k141_106_28, k141_132_44

Subsystem: Carbohydrate Metabolism